# Peroxisome - Pontibacillus sp. ALD_SL1
KEGG pathway pona04146
Organism: Pontibacillus sp. ALD_SL1 (Prokaryotes > Bacteria > Bacilli > Pontibacillus)
Derived from the reference map by orthology, which does not show that the pathway is active here.
Only part of this genome's gene assignments is listed here.
Class: Cellular Processes > Transport and catabolism

Peroxisomes are essential organelles that play a key role in redox signalling and lipid homeostasis. They contribute to many crucial metabolic processes such as fatty acid oxidation, biosynthesis of ether lipids and free radical detoxification. The biogenesis of peroxisomes starts with the early peroxins PEX3, PEX16 and PEX19 and proceeds via several steps. The import of membrane proteins into peroxisomes needs PEX19 for recognition, targeting and insertion via docking at PEX3. Matrix proteins in the cytosol are recognized by peroxisomal targeting signals (PTS) and transported to the docking complex at the peroxisomal membrane. Peroxisomes' deficiencies lead to severe and often fatal inherited peroxisomal disorders (PD). PDs are usually classified in two groups. The first group is disorders of peroxisome biogenesis which include Zellweger syndrome, and the second group is single peroxisomal enzyme deficiencies.

[Genes]
icd (IMZ31_14115): isocitrate dehydrogenase [K00031; EC 1.1.1.42]
IMZ31_13910: long-chain-fatty-acid--CoA ligase [K01897; EC 6.2.1.3]
IMZ31_15475: catalase [K03781; EC 1.11.1.6]
IMZ31_10375: superoxide dismutase [K04564; EC 1.15.1.1]
IMZ31_15150: superoxide dismutase family protein [K04565; EC 1.15.1.1]
